A KEGG organism pathway
Organism: Streptococcus thermophilus LMD-9 (Prokaryotes > Bacteria > Bacilli > Streptococcus) (part 2 of 2)
Projected from a reference pathway through KEGG orthologs, so not all of it need apply to this organism.

Further reactions
Malonyl-CoA <=> Dodecanoyl-[acyl-carrier protein]. Malonyl-CoA + Acetyl-CoA <=> Dodecanoyl-[acyl-carrier protein] (R11671). Catalysed by 3-oxoacyl-[acyl-carrier protein] reductase: STER_0433; [acyl-carrier-protein] S-malonyltransferase: STER_0432.
Pyruvate <=> Phosphoenolpyruvate. ATP + Pyruvate <=> ADP + Phosphoenolpyruvate (R00200, EC 2.7.1.40). Catalysed by pyruvate kinase: STER_1163.
Pyruvate <=> Acetyl-CoA. Pyruvate + CoA + NAD+ <=> Acetyl-CoA + CO2 + NADH + H+ (R00209, EC 1.2.1.104). Catalysed by pyruvate dehydrogenase E1 component subunit alpha: STER_1036; pyruvate dehydrogenase E1 component subunit beta: STER_1035; dihydrolipoyl dehydrogenase: STER_1033; pyruvate dehydrogenase E2 component (dihydrolipoyllysine-residue acetyltransferase): STER_1034.
L-Tyrosine <=> 3-(4-Hydroxyphenyl)pyruvate. L-Tyrosine + 2-Oxoglutarate <=> 3-(4-Hydroxyphenyl)pyruvate + L-Glutamate (R00734, EC 2.6.1.9). Catalysed by histidinol-phosphate aminotransferase: STER_1207.
Dimethylallyl diphosphate <=> tRNA containing 6-isopentenyladenosine. Dimethylallyl diphosphate + tRNA adenine <=> Diphosphate + tRNA containing 6-isopentenyladenosine (R01122, EC 2.5.1.75). Catalysed by tRNA dimethylallyltransferase: STER_1140.
Isochorismate <=> Salicylate. Isochorismate <=> Salicylate + Pyruvate (R06602, EC 4.2.99.21). Catalysed by isochorismate pyruvate lyase: STER_1555.
(S)-2-Acetolactate <=> (R)-Acetoin. (S)-2-Acetolactate <=> (R)-Acetoin + CO2 (R02948, EC 4.1.1.5). Catalysed by acetolactate decarboxylase: STER_0941.
L-Valine <=> 3-Methyl-2-oxobutanoic acid. L-Valine + Pyruvate <=> 3-Methyl-2-oxobutanoic acid + L-Alanine (R01215, EC 2.6.1.66). Catalysed by alanine-synthesizing transaminase: STER_1600.
2-Oxoglutarate <=> Succinyl-CoA. 2-Oxoglutarate + CoA + NAD+ <=> Succinyl-CoA + CO2 + NADH + H+ (R08549, EC 1.2.1.105). Catalysed by dihydrolipoyl dehydrogenase: STER_1033.
L-Glutamate <=> L-Glutamyl 5-phosphate. ATP + L-Glutamate <=> ADP + L-Glutamyl 5-phosphate (R00239, EC 2.7.2.11). Catalysed by glutamate 5-kinase: STER_1676.
L-Glutamate <=> N-Acetyl-L-glutamate. Acetyl-CoA + L-Glutamate <=> CoA + N-Acetyl-L-glutamate (R00259, EC 2.3.1.1). Catalysed by glutamate N-acetyltransferase / amino-acid N-acetyltransferase: STER_0501.
N-Acetyl-L-glutamate <=> N-Acetyl-L-glutamate 5-phosphate. ATP + N-Acetyl-L-glutamate <=> ADP + N-Acetyl-L-glutamate 5-phosphate (R02649, EC 2.7.2.8). Catalysed by acetylglutamate kinase: STER_0502.
3-Phospho-D-glycerate <=> 3-Phospho-D-glyceroyl phosphate. ATP + 3-Phospho-D-glycerate <=> ADP + 3-Phospho-D-glyceroyl phosphate (R01512, EC 2.7.2.3). Catalysed by phosphoglycerate kinase: STER_1755.
3-Phospho-D-glycerate <=> 3-Phosphonooxypyruvate. 3-Phospho-D-glycerate + NAD+ <=> 3-Phosphonooxypyruvate + NADH + H+ (R01513, EC 1.1.1.95). Catalysed by D-3-phosphoglycerate dehydrogenase / 2-oxoglutarate reductase: STER_1487.
L-Serine <=> Pyruvate. L-Serine <=> Pyruvate + Ammonia (R00220, EC 4.3.1.17, 4.3.1.19). Catalysed by L-serine dehydratase: STER_1282, STER_1283; threonine dehydratase: STER_0204.
L-Serine <=> O-Phospho-L-serine. O-Phospho-L-serine + H2O <=> L-Serine + Orthophosphate (R00582, EC 3.1.3.3). Catalysed by phosphoserine phosphatase: STER_1478.
O-Phospho-L-serine <=> 3-Phosphonooxypyruvate. O-Phospho-L-serine + 2-Oxoglutarate <=> 3-Phosphonooxypyruvate + L-Glutamate (R04173, EC 2.6.1.52). Catalysed by phosphoserine aminotransferase: STER_1489.
L-Cystathionine <=> L-Homocysteine. L-Cystathionine + H2O <=> L-Homocysteine + Ammonia + Pyruvate (R01286, EC 4.4.1.13). Catalysed by cysteine-S-conjugate beta-lyase: STER_0886; cysteine-S-conjugate beta-lyase: STER_0391.
2-(2'-Methylthio)ethylmalic acid <=> 3-(2'-Methylthio)ethylmalic acid (R08620, EC 4.2.1.170). Catalysed by 3-isopropylmalate/(R)-2-methylmalate dehydratase large subunit: STER_1168.
2-Oxo-5-methylthiopentanoic acid <=> Homomethionine. 2-Oxo-5-methylthiopentanoic acid + L-Amino acid <=> Homomethionine + 2-Oxo acid (R08622, EC 2.6.1.-). Catalysed by branched-chain amino acid aminotransferase: STER_0635.
L-Homocysteine <=> L-Methionine. 5-Methyltetrahydropteroyltri-L-glutamate + L-Homocysteine <=> Tetrahydropteroyltri-L-glutamate + L-Methionine (R04405, EC 2.1.1.14). Catalysed by 5-methyltetrahydropteroyltriglutamate--homocysteine methyltransferase: STER_0831.
L-Homocysteine <=> L-Methionine. S-Methyl-L-methionine + L-Homocysteine <=> 2 L-Methionine (R11063, EC 2.1.1.10). Catalysed by homocysteine S-methyltransferase: STER_0628.
D-Glycerate <=> 2-Phospho-D-glycerate. D-Glycerate + ATP <=> 2-Phospho-D-glycerate + ADP (R08572, EC 2.7.1.165). Catalysed by glycerate 2-kinase: STER_0682.
2-Phospho-D-glycerate <=> Phosphoenolpyruvate. 2-Phospho-D-glycerate <=> Phosphoenolpyruvate + H2O (R00658, EC 4.2.1.11). Catalysed by enolase 1/2/3: STER_0684.
2-Phospho-D-glycerate <=> 3-Phospho-D-glycerate (R01518, EC 5.4.2.11). Catalysed by 2,3-bisphosphoglycerate-dependent phosphoglycerate mutase: STER_1172.
Ammonia <=> L-Glutamine. L-Glutamine + H2O <=> L-Glutamate + Ammonia (R00256, EC 6.3.5.5). Catalysed by carbamoyl-phosphate synthase large subunit: STER_0559; carbamoyl-phosphate synthase small subunit: STER_0558.
L-Proline <=> (S)-1-Pyrroline-5-carboxylate. L-Proline + NAD+ <=> (S)-1-Pyrroline-5-carboxylate + NADH + H+ (R01248, EC 1.5.1.2). Catalysed by pyrroline-5-carboxylate reductase: STER_1828.
L-Proline <=> (S)-1-Pyrroline-5-carboxylate. L-Proline + NADP+ <=> (S)-1-Pyrroline-5-carboxylate + NADPH + H+ (R01251, EC 1.5.1.2). Catalysed by pyrroline-5-carboxylate reductase: STER_1828.
Phosphatidate <=> CDP-diacylglycerol. CTP + Phosphatidate <=> Diphosphate + CDP-diacylglycerol (R01799, EC 2.7.7.41). Catalysed by phosphatidate cytidylyltransferase: STER_0245.
Phosphatidate <=> 1-Acyl-sn-glycerol 3-phosphate. Phosphatidate + CoA <=> 1-Acyl-sn-glycerol 3-phosphate + Acyl-CoA (R02241, EC 2.3.1.51). Catalysed by 1-acyl-sn-glycerol-3-phosphate acyltransferase: STER_1522.
1,2-Diacyl-sn-glycerol <=> Phosphatidate. ATP + 1,2-Diacyl-sn-glycerol <=> ADP + Phosphatidate (R02240, EC 2.7.1.107). Catalysed by diacylglycerol kinase (ATP): STER_1512.
ADP <=> ATP. ATP + NDP <=> ADP + Nucleoside triphosphate (R00331, EC 2.7.4.6). Catalysed by nucleoside-diphosphate kinase: STER_0929.
L-Glutamate 5-semialdehyde <=> L-Glutamyl 5-phosphate. L-Glutamate 5-semialdehyde + Orthophosphate + NADP+ <=> L-Glutamyl 5-phosphate + NADPH + H+ (R03313, EC 1.2.1.41). Catalysed by glutamate-5-semialdehyde dehydrogenase: STER_1675.
N-Acetyl-L-glutamate 5-semialdehyde <=> N-Acetyl-L-glutamate 5-phosphate. N-Acetyl-L-glutamate 5-semialdehyde + Orthophosphate + NADP+ <=> N-Acetyl-L-glutamate 5-phosphate + NADPH + H+ (R03443, EC 1.2.1.38). Catalysed by N-acetyl-gamma-glutamyl-phosphate reductase: STER_0500.
sn-Glycerol 3-phosphate <=> Glycerone phosphate. sn-Glycerol 3-phosphate + NAD+ <=> Glycerone phosphate + NADH + H+ (R00842, EC 1.1.1.94). Catalysed by glycerol-3-phosphate dehydrogenase (NAD(P)+): STER_1809.
sn-Glycerol 3-phosphate <=> Glycerone phosphate. sn-Glycerol 3-phosphate + NADP+ <=> Glycerone phosphate + NADPH + H+ (R00844, EC 1.1.1.94). Catalysed by glycerol-3-phosphate dehydrogenase (NAD(P)+): STER_1809.
sn-Glycerol 3-phosphate <=> 1-Acyl-sn-glycerol 3-phosphate. Acyl phosphate + sn-Glycerol 3-phosphate <=> 1-Acyl-sn-glycerol 3-phosphate + Orthophosphate (R12241, EC 2.3.1.275). Catalysed by acyl phosphate:glycerol-3-phosphate acyltransferase: STER_0632.
D-Ribulose 5-phosphate <=> D-Xylulose 5-phosphate (R01529, EC 5.1.3.1). Catalysed by ribulose-phosphate 3-epimerase: STER_1769.
D-Fructose 6-phosphate <=> D-Fructose 1,6-bisphosphate. ATP + D-Fructose 6-phosphate <=> ADP + D-Fructose 1,6-bisphosphate (R00756, EC 2.7.1.11). Catalysed by 6-phosphofructokinase 1: STER_1164.
D-Fructose 1,6-bisphosphate <=> Glycerone phosphate + D-Glyceraldehyde 3-phosphate (R01068, EC 4.1.2.13). Catalysed by fructose-bisphosphate aldolase, class II: STER_1876.
D-Glyceraldehyde 3-phosphate <=> Glycerone phosphate (R01015, EC 5.3.1.1). Catalysed by triosephosphate isomerase (TIM): STER_0525.
D-Glyceraldehyde 3-phosphate <=> 3-Phospho-D-glyceroyl phosphate. D-Glyceraldehyde 3-phosphate + Orthophosphate + NAD+ <=> 3-Phospho-D-glyceroyl phosphate + NADH + H+ (R01061, EC 1.2.1.12). Catalysed by glyceraldehyde 3-phosphate dehydrogenase (phosphorylating): STER_1761.
D-Glyceraldehyde 3-phosphate + D-Fructose 6-phosphate <=> D-Erythrose 4-phosphate + D-Xylulose 5-phosphate. D-Fructose 6-phosphate + D-Glyceraldehyde 3-phosphate <=> D-Erythrose 4-phosphate + D-Xylulose 5-phosphate (R01067, EC 2.2.1.1). Catalysed by transketolase: STER_0349.
D-Glyceraldehyde 3-phosphate + Sedoheptulose 7-phosphate <=> D-Xylulose 5-phosphate + D-Ribose 5-phosphate. Sedoheptulose 7-phosphate + D-Glyceraldehyde 3-phosphate <=> D-Ribose 5-phosphate + D-Xylulose 5-phosphate (R01641, EC 2.2.1.1). Catalysed by transketolase: STER_0349.
D-Ribose 5-phosphate <=> 5-Phospho-alpha-D-ribose 1-diphosphate. ATP + D-Ribose 5-phosphate <=> AMP + 5-Phospho-alpha-D-ribose 1-diphosphate (R01049, EC 2.7.6.1). Catalysed by ribose-phosphate pyrophosphokinase: STER_0043, STER_1425.
D-Ribose 5-phosphate <=> D-Ribulose 5-phosphate (R01056, EC 5.3.1.6). Catalysed by ribose 5-phosphate isomerase A: STER_1078.
2-Oxoadipate <=> Glutaryl-CoA. 2-Oxoadipate + CoA + NAD+ <=> Glutaryl-CoA + CO2 + NADH + H+ (R01933, EC 1.2.1.-). Catalysed by dihydrolipoyl dehydrogenase: STER_1033.
Indole <=> L-Tryptophan. L-Serine + Indole <=> L-Tryptophan + H2O (R00674, EC 4.2.1.20). Catalysed by tryptophan synthase alpha chain: STER_1548; tryptophan synthase beta chain: STER_1549.
Agmatine <=> Putrescine. Agmatine + H2O <=> Putrescine + Urea (R01157, EC 3.5.3.11). Catalysed by agmatinase: STER_0938.
Prephenate <=> 3-(4-Hydroxyphenyl)pyruvate. Prephenate + NAD+ <=> 3-(4-Hydroxyphenyl)pyruvate + CO2 + NADH + H+ (R01728, EC 1.3.1.12). Catalysed by prephenate dehydrogenase: STER_0692.
Isocitrate <=> Oxalosuccinate. Isocitrate + NADP+ <=> Oxalosuccinate + NADPH + H+ (R01899, EC 1.1.1.42). Catalysed by isocitrate dehydrogenase: STER_1244.
Oxalosuccinate <=> 2-Oxoglutarate. Oxalosuccinate <=> 2-Oxoglutarate + CO2 (R00268, EC 1.1.1.42). Catalysed by isocitrate dehydrogenase: STER_1244.
D-Glucose 1-phosphate <=> alpha-D-Glucose 6-phosphate (R00959, EC 5.4.2.2). Catalysed by phosphoglucomutase: STER_0833.
alpha-D-Glucose 6-phosphate <=> beta-D-Glucose 6-phosphate (R02739, EC 5.3.1.9). Catalysed by glucose-6-phosphate isomerase: STER_0241.
alpha-D-Glucose 6-phosphate <=> beta-D-Fructose 6-phosphate (R02740, EC 5.3.1.9). Catalysed by glucose-6-phosphate isomerase: STER_0241.
alpha-D-Glucose 6-phosphate <=> D-Fructose 6-phosphate (R13199, EC 5.3.1.9). Catalysed by glucose-6-phosphate isomerase: STER_0241.
D-Glucose 1-phosphate <=> D-Glucose 6-phosphate (R08639, EC 5.4.2.2). Catalysed by phosphoglucomutase: STER_0833.
D-Glucose 6-phosphate <=> D-Glucose. ATP + D-Glucose <=> ADP + D-Glucose 6-phosphate (R00299, EC 2.7.1.2). Catalysed by glucokinase: STER_0770.
D-Glucose 6-phosphate <=> D-Fructose 6-phosphate (R00771, EC 5.3.1.9). Catalysed by glucose-6-phosphate isomerase: STER_0241.
1D-myo-Inositol 3-phosphate <=> myo-Inositol. 1D-myo-Inositol 3-phosphate + H2O <=> myo-Inositol + Orthophosphate (R01187, EC 3.1.3.25). Catalysed by myo-inositol-1(or 4)-monophosphatase: STER_1004.
Starch <=> D-Glucose 1-phosphate. Starch + Orthophosphate <=> Amylose + D-Glucose 1-phosphate (R02111, EC 2.4.1.1). Catalysed by glycogen phosphorylase: STER_1016; 4-alpha-glucanotransferase: STER_1017.
Starch <=> Maltose + Dextrin. Starch <=> Dextrin + Maltose (R02112, EC 3.2.1.1). Catalysed by alpha-amylase: STER_1500.
Maltodextrin <=> Maltose. Maltodextrin + H2O <=> Maltose (R11262, EC 3.2.1.1). Catalysed by alpha-amylase: STER_1500.
L-Homoserine <=> O-Succinyl-L-homoserine. Succinyl-CoA + L-Homoserine <=> CoA + O-Succinyl-L-homoserine (R01777, EC 2.3.1.46). Catalysed by homoserine O-succinyltransferase/O-acetyltransferase: STER_1189.
O-Succinyl-L-homoserine <=> Succinate + L-Cystathionine. O-Succinyl-L-homoserine + L-Cysteine <=> L-Cystathionine + Succinate (R03260, EC 2.5.1.48). Catalysed by cystathionine gamma-synthase: STER_0390.
L-Threonine <=> 2-Oxobutanoate. L-Threonine <=> 2-Oxobutanoate + Ammonia (R00996, EC 4.3.1.19). Catalysed by threonine dehydratase: STER_0204.
Penicillin <=> Penicilloic acid. Penicillin + H2O <=> Penicilloic acid (R06363, EC 3.5.2.6). Catalysed by beta-lactamase class A: STER_0765.
Fe-coproporphyrin III <=> Coproporphyrin III. Fe-coproporphyrin III + 2 H+ <=> Coproporphyrin III + Fe2+ (R11329, EC 4.99.1.9). Catalysed by protoporphyrin/coproporphyrin ferrochelatase: STER_0948.
Aminofructose 6-phosphate <=> Iminoerythrose 4-phosphate. Aminofructose 6-phosphate + D-Ribose 5-phosphate <=> Iminoerythrose 4-phosphate + Sedoheptulose 7-phosphate (R06590, EC 2.2.1.1). Catalysed by transketolase: STER_0349.
AMP <=> ADP. ATP + AMP <=> 2 ADP (R00127, EC 2.7.4.3). Catalysed by adenylate kinase: STER_1886.
IMP <=> 1-(5'-Phosphoribosyl)-5-formamido-4-imidazolecarboxamide. IMP + H2O <=> 1-(5'-Phosphoribosyl)-5-formamido-4-imidazolecarboxamide (R01127, EC 3.5.4.10). Catalysed by phosphoribosylaminoimidazolecarboxamide formyltransferase / IMP cyclohydrolase: STER_0054.
IMP <=> Xanthosine 5'-phosphate. IMP + NAD+ + H2O <=> Xanthosine 5'-phosphate + NADH + H+ (R01130, EC 1.1.1.205). Catalysed by IMP dehydrogenase: STER_1992.
Xanthosine 5'-phosphate <=> Xanthine. Xanthosine 5'-phosphate + Diphosphate <=> Xanthine + 5-Phospho-alpha-D-ribose 1-diphosphate (R02142, EC 2.4.2.8). Catalysed by hypoxanthine phosphoribosyltransferase: STER_0013.
Xanthosine <=> Xanthine. Xanthosine + Orthophosphate <=> Xanthine + alpha-D-Ribose 1-phosphate (R02297, EC 2.4.2.1). Catalysed by purine-nucleoside phosphorylase: STER_1075; purine-nucleoside phosphorylase: STER_1072.
L-Asparagine <=> L-Aspartate. ATP + L-Aspartate + Ammonia <=> AMP + Diphosphate + L-Asparagine (R00483, EC 6.3.1.1). Catalysed by aspartate--ammonia ligase: STER_0424.
L-Asparagine <=> L-Aspartate. L-Asparagine + H2O <=> L-Aspartate + Ammonia (R00485, EC 3.5.1.1). Catalysed by L-asparaginase: STER_1690.
(S)-Lactate <=> Pyruvate. (S)-Lactate + NAD+ <=> Pyruvate + NADH + H+ (R00703, EC 1.1.1.27). Catalysed by L-lactate dehydrogenase: STER_0694, STER_1257.
Ethanol <=> Acetaldehyde. Ethanol + NAD+ <=> Acetaldehyde + NADH + H+ (R00754, EC 1.1.1.1). Catalysed by alcohol dehydrogenase: STER_0949.
5-Phosphoribosylamine <=> 5-Phospho-alpha-D-ribose 1-diphosphate. 5-Phosphoribosylamine + Diphosphate + L-Glutamate <=> L-Glutamine + 5-Phospho-alpha-D-ribose 1-diphosphate + H2O (R01072, EC 2.4.2.14). Catalysed by amidophosphoribosyltransferase: STER_0051.
L-Leucine <=> 4-Methyl-2-oxopentanoate. L-Leucine + 2-Oxoglutarate <=> 4-Methyl-2-oxopentanoate + L-Glutamate (R01090, EC 2.6.1.42). Catalysed by branched-chain amino acid aminotransferase: STER_0635.
alpha-D-Glucose <=> beta-D-Glucose (R01602, EC 5.1.3.3). Catalysed by aldose 1-epimerase: STER_1368.
beta-D-Glucose <=> beta-D-Glucose 6-phosphate. ATP + beta-D-Glucose <=> ADP + beta-D-Glucose 6-phosphate (R01600, EC 2.7.1.2). Catalysed by glucokinase: STER_0770.
Apo-[acyl-carrier protein] <=> Acyl-carrier protein. CoA + Apo-[acyl-carrier protein] <=> Adenosine 3',5'-bisphosphate + Acyl-carrier protein (R01625, EC 2.7.8.7). Catalysed by holo-[acyl-carrier protein] synthase: STER_1702.
alpha-D-Glucose <=> alpha-D-Glucose 6-phosphate. ATP + alpha-D-Glucose <=> ADP + alpha-D-Glucose 6-phosphate (R01786, EC 2.7.1.2). Catalysed by glucokinase: STER_0770.
N-Acetylornithine <=> N-Acetyl-L-glutamate 5-semialdehyde. N-Acetylornithine + 2-Oxoglutarate <=> N-Acetyl-L-glutamate 5-semialdehyde + L-Glutamate (R02283, EC 2.6.1.11). Catalysed by acetylornithine/N-succinyldiaminopimelate aminotransferase: STER_0503.
N6-Acetyl-LL-2,6-diaminoheptanedioate <=> LL-2,6-Diaminoheptanedioate. N6-Acetyl-LL-2,6-diaminoheptanedioate + H2O <=> Acetate + LL-2,6-Diaminoheptanedioate (R02733, EC 3.5.1.47). Catalysed by N-acetyldiaminopimelate deacetylase: STER_1813.
5-Phosphoribosylamine <=> 5'-Phosphoribosylglycinamide. ATP + 5-Phosphoribosylamine + Glycine <=> ADP + Orthophosphate + 5'-Phosphoribosylglycinamide (R04144, EC 6.3.4.13). Catalysed by phosphoribosylamine---glycine ligase: STER_0058.
5'-Phosphoribosylglycinamide <=> 5'-Phosphoribosyl-N-formylglycinamide. 10-Formyltetrahydrofolate + 5'-Phosphoribosylglycinamide <=> Tetrahydrofolate + 5'-Phosphoribosyl-N-formylglycinamide (R04325, EC 2.1.2.2). Catalysed by phosphoribosylglycinamide formyltransferase 1: STER_0053.
5'-Phosphoribosyl-N-formylglycinamide <=> 2-(Formamido)-N1-(5'-phosphoribosyl)acetamidine. ATP + 5'-Phosphoribosyl-N-formylglycinamide + L-Glutamine + H2O <=> ADP + Orthophosphate + 2-(Formamido)-N1-(5'-phosphoribosyl)acetamidine + L-Glutamate (R04463, EC 6.3.5.3). Catalysed by phosphoribosylformylglycinamidine synthase: STER_0050.
2-(Formamido)-N1-(5'-phosphoribosyl)acetamidine <=> Aminoimidazole ribotide. ATP + 2-(Formamido)-N1-(5'-phosphoribosyl)acetamidine <=> ADP + Orthophosphate + Aminoimidazole ribotide (R04208, EC 6.3.3.1). Catalysed by phosphoribosylformylglycinamidine cyclo-ligase: STER_0052.
Aminoimidazole ribotide <=> 5-Carboxyamino-1-(5-phospho-D-ribosyl)imidazole. ATP + Aminoimidazole ribotide + HCO3- <=> ADP + Orthophosphate + 5-Carboxyamino-1-(5-phospho-D-ribosyl)imidazole (R07404, EC 6.3.4.18). Catalysed by 5-(carboxyamino)imidazole ribonucleotide synthase: STER_0060.
5-Carboxyamino-1-(5-phospho-D-ribosyl)imidazole <=> 1-(5-Phospho-D-ribosyl)-5-amino-4-imidazolecarboxylate (R07405, EC 5.4.99.18). Catalysed by 5-(carboxyamino)imidazole ribonucleotide mutase: STER_0059.
1-(5-Phospho-D-ribosyl)-5-amino-4-imidazolecarboxylate <=> 1-(5'-Phosphoribosyl)-5-amino-4-(N-succinocarboxamide)-imidazole. ATP + 1-(5-Phospho-D-ribosyl)-5-amino-4-imidazolecarboxylate + L-Aspartate <=> ADP + Orthophosphate + 1-(5'-Phosphoribosyl)-5-amino-4-(N-succinocarboxamide)-imidazole (R04591, EC 6.3.2.6). Catalysed by phosphoribosylaminoimidazole-succinocarboxamide synthase: STER_0049.
1-(5'-Phosphoribosyl)-5-amino-4-(N-succinocarboxamide)-imidazole <=> 1-(5'-Phosphoribosyl)-5-amino-4-imidazolecarboxamide. 1-(5'-Phosphoribosyl)-5-amino-4-(N-succinocarboxamide)-imidazole <=> Fumarate + 1-(5'-Phosphoribosyl)-5-amino-4-imidazolecarboxamide (R04559, EC 4.3.2.2). Catalysed by adenylosuccinate lyase: STER_0064.
1-(5'-Phosphoribosyl)-5-amino-4-imidazolecarboxamide <=> 1-(5'-Phosphoribosyl)-5-formamido-4-imidazolecarboxamide. 10-Formyltetrahydrofolate + 1-(5'-Phosphoribosyl)-5-amino-4-imidazolecarboxamide <=> Tetrahydrofolate + 1-(5'-Phosphoribosyl)-5-formamido-4-imidazolecarboxamide (R04560, EC 2.1.2.3). Catalysed by phosphoribosylaminoimidazolecarboxamide formyltransferase / IMP cyclohydrolase: STER_0054.
N6-Acetyl-LL-2,6-diaminoheptanedioate <=> N-Acetyl-L-2-amino-6-oxopimelate. N6-Acetyl-LL-2,6-diaminoheptanedioate + 2-Oxoglutarate <=> N-Acetyl-L-2-amino-6-oxopimelate + L-Glutamate (R04467, EC 2.6.1.-). Catalysed by aminotransferase: STER_0045.
UDP-glucose <=> D-Glucose 1-phosphate. UTP + D-Glucose 1-phosphate <=> Diphosphate + UDP-glucose (R00289, EC 2.7.7.9). Catalysed by UTP--glucose-1-phosphate uridylyltransferase: STER_1810.
D-Fructose <=> D-Fructose 6-phosphate. ATP + D-Fructose <=> ADP + D-Fructose 6-phosphate (R00760, EC 2.7.1.4). Catalysed by fructokinase: STER_1709.
Sucrose <=> D-Fructose. Sucrose + H2O <=> D-Fructose + D-Glucose (R00801, EC 3.2.1.26). Catalysed by beta-fructofuranosidase: STER_1711.
Enzyme N6-(dihydrolipoyl)lysine + NAD+ <=> Enzyme N6-(lipoyl)lysine + NADH + H+ (R07618, EC 1.8.1.4). Catalysed by dihydrolipoyl dehydrogenase: STER_1033.

Other genes on the map
STER_0047: phosphate:acyl-[acyl carrier protein] acyltransferase [K03621; EC 2.3.1.274]

Name of this pathway: Biosynthesis of secondary metabolites - Streptococcus thermophilus LMD-9
KEGG pathway ste01110

Modules complete in this genome
Valine/isoleucine biosynthesis, pyruvate => valine / 2-oxobutanoate => isoleucine (M00019)
Cysteine biosynthesis, serine => cysteine (M00021)
Tryptophan biosynthesis, chorismate => tryptophan (M00023)
C10-C20 isoprenoid biosynthesis, bacteria (M00364)
Histidine biosynthesis, PRPP => histidine (M00026)
Threonine biosynthesis, aspartate => homoserine => threonine (M00018)
Leucine biosynthesis, 2-oxoisovalerate => 2-oxoisocaproate (M00432)
dTDP-L-Rha biosynthesis, Glc-1P => dTDP-L-Rha (M00793)
